P2_F11 (Mvgnu/glyclact), a genome-scale metabolic model of an organism or community that the file does not name: subsystems with one or two reactions
The model file names no subsystems; reactions are grouped by the subsystem or pathway that their identifiers have in BiGG, VMH, KEGG or MetaCyc, so a group may be only a fragment of its pathway.

Alternate Carbon
1. 1,3-propanediol dehydrogenase (13PPDH2_1)
   H+ + L-Lactaldehyde + NADPH <-> 1,3-Propanediol + NADP+  (cytosol)
2. Manose epimerase (MANE)
   D-Mannose <-> D-Glucose  (cytosol)

Fatty Acid Metabolism
1. 2 4 dienoyl CoA reductase (24DECOAR)
   2 trans 4 cis decadienoyl CoA + H+ + NADPH -> Trans-Dec-2-enoyl-CoA + NADP+  (cytosol)
   Genes: PLHLHKII_02969
2. FAO11
   ATP + 8 CoA + 6 FAD + 7 H2O + Hexadecenoate (n-C16:1) + 7 NAD+ -> 8 Acetyl-CoA + AMP + 6 FADH2 + 7 H+ + 7 NADH + Diphosphate  (cytosol)

Secondary transporters
1. ABG4t2
   4-aminobenzoate-glutamate [extracellular space] + H+ [extracellular space] -> 4-aminobenzoate-glutamate [cytosol] + H+ [cytosol]
   Genes: PLHLHKII_03498
2. D sorbitol transport in via proton symport (SBTt2)
   H+ [extracellular space] + D-Sorbitol [extracellular space] -> H+ [cytosol] + D-Sorbitol [cytosol]
   Genes: PLHLHKII_03232

Energy Production and Conversion
1. Acetolactate synthase (ACLS_a), EC 2.2.1.6
   H+ + Pyruvate + Thiamine diphosphate -> CO2 + Hydroxy ethyl Thiamin diphosphate  (cytosol)

Lipids
1. Acyl-CoA dehydrogenase (hexadecanoyl-CoA) (ACOAD7)
   NAD+ + Palmitoyl-CoA (n-C16:0CoA) <-> H+ + Trans-Hexadec-2-enoyl-CoA + NADH  (cytosol)
   Genes: PLHLHKII_01714
2. B-ketoacyl synthetase (n-C14:0) (KAS2), EC 2.3.1.41
   Acetyl-CoA + 17 H+ + 6 Malonyl CoA + 12 NADPH -> 6 CO2 + 7 CoA + 5 H2O + 12 NADP+ + Tetradecanoate (n-C14:0)  (cytosol)
   Genes: PLHLHKII_03759

Riboflavin metabolism
1. Acid phosphatase (FMN) (ACP1_FMN), EC 3.1.3.102, 3.1.3.2
   FMN C17H19N4O9P + H2O -> Phosphate + Riboflavin C17H20N4O6  (cytosol)
   Genes: PLHLHKII_01018 or PLHLHKII_01457 or PLHLHKII_02470 or PLHLHKII_04540

Alternate Carbon, Butanediol Metabolism
1. Acetoin dehydrogenase (ACTD2)
   R Acetoin + CoA + NAD+ -> Acetaldehyde + Acetyl-CoA + H+ + NADH  (cytosol)
   Genes: PLHLHKII_01208

Vitamins and Cofactor Biosynthesis
1. Adenosylcobinamide-phosphate synthase (ADCPS1), EC 6.3.1.10
   Adenosyl-cobyric acid + 1-Aminopropan-2-ol + ATP -> Adenosyl cobinamide + ADP + H+ + Phosphate  (cytosol)
   Genes: PLHLHKII_02790 or PLHLHKII_03234
2. Adenosylcobinamide-phosphate synthase (ADCPS2), EC 6.3.1.10
   Adenosyl-cobyric acid + D-1-Aminopropan-2-ol O-phosphate + ATP -> Adenosyl cobinamide phosphate + ADP + H+ + Phosphate  (cytosol)
   Genes: PLHLHKII_03234

Vitamins & Cofactor Biosynthesis
1. MNXR85327 (ADOCBIAH), EC 3.5.1.90
   Adenosyl cobinamide + H2O <-> Adenosyl-cobyric acid + 1-Aminopropan-2-ol  (cytosol)

Nucleotides
1. ADPglucose diphosphatase (ADPGLC), EC 3.6.1.13, 3.6.1.21, 3.6.1.9
   ADPglucose + H2O -> AMP + D-Glucose 1-phosphate + 2 H+  (cytosol)

Phosphonate and phosphinate metabolism
1. 2 aminoethylphosphonate pyruvate transaminase (AEPTA)
   2-Aminoethylphosphonate + Pyruvate <-> L-Alanine + Phosphonoacetaldehyde + H+  (cytosol)
2. Phosphonoacetaldehyde hydrolase (PALDP)
   H2O + Phosphonoacetaldehyde -> Acetaldehyde + Phosphate  (cytosol)

Coenzymes and prosthetic groups
1. 4 amino 5 hydroxymethyl 2 methylpyrimidine synthetase (AHMMPS_1)
   5-amino-1-(5-phospho-D-ribosyl)imidazole + H2O -> 4-Amino-5-hydroxymethyl-2-methylpyrimidine + Glycolaldehyde + 0.5 O2 + Phosphate  (cytosol)
   Genes: PLHLHKII_02304

IMP Biosynthesis
1. Phosphoribosylaminoimidazole carboxylase (AIRCr), EC 4.1.1.21
   5-amino-1-(5-phospho-D-ribosyl)imidazole + CO2 <-> 5-amino-1-(5-phospho-D-ribosyl)imidazole-4-carboxylate + H+  (cytosol)
   Genes: PLHLHKII_04623

TCA cycle
1. Pyruvate dehydrogenase (dihydrolipoamide dehydrogenase) reversible (PDHcr), EC 1.8.1.4
   Dihydrolipoamide + NAD+ -> H+ + Lipoamide + NADH  (cytosol)
   Genes: PLHLHKII_01346
2. Oxoglutarate dehydrogenase (lipoamide) (AKGDa), EC 1.2.4.2
   2-Oxoglutarate + H+ + Lipoamide <-> CO2 + S Succinyldihydrolipoamide  (cytosol)

Stickland Reaction
1. D-alanine transaminase (ALATA_D), EC 2.6.1.21
   2-Oxoglutarate + D-Alanine <-> D-Glutamate + Pyruvate  (cytosol)
   Genes: PLHLHKII_04324

Ubiquinone Biosynthesis
1. S-adenosylmethione:2-demthylmenaquinone methyltransferase (menaquinone 8) (AMMQT8)
   2-Demethylmenaquinone 8 + S-Adenosyl-L-methionine + H+ -> S-Adenosyl-L-homocysteine + Menaquinol 8  (cytosol)
   Genes: PLHLHKII_00912

Sulfur metabolism
1. Adenosine 5'-phosphosulfate reductase; (APSR), EC 1.8.4.10
   Adenosine 5'-phosphosulfate + Reduced thioredoxin -> AMP + 2 H+ + Sulfite + Oxidized thioredoxin  (cytosol)
   Genes: PLHLHKII_01396
2. Adenosine 5  phosphosulfate reductase (APSR2)
   Adenosine 5'-phosphosulfate + Glutaredoxin (reduced) -> AMP + Glutaredoxin (oxidized) + 2 H+ + Sulfite  (cytosol)
   Genes: PLHLHKII_04393

Carbohydrates and related molecules
1. Arabinose reductase (ARABRr), EC 1.1.1.2, 1.1.1.21
   L-Arabinose + H+ + NADPH <-> L Arabinitol + NADP+  (cytosol)
   Genes: PLHLHKII_02512
2. Beta glucosidase  cellobiose (BG_CELLB), EC 3.2.1.21, 3.2.1.74
   Cellobiose + H2O -> 2 D-Glucose  (extracellular space)
   Genes: PLHLHKII_01827

ROS Detoxification
1. Catalase (CAT), EC 1.11.1.21, 1.11.1.6
   2 Hydrogen peroxide -> 2 H2O + O2  (cytosol)
   Genes: PLHLHKII_00569 or PLHLHKII_04137
2. Superoxide dismutase (SPODM), EC 1.15.1.1
   2 H+ + 2 Superoxide anion -> Hydrogen peroxide + O2  (cytosol)
   Genes: PLHLHKII_00349 or PLHLHKII_04178

Heavy Metal Tolerance
1. Cadmium  Cd2  transport out via proton antiport  cytosolexternal (CD2t5)
   Cadmium [cytosol] + H+ [periplasm] -> Cadmium [extracellular space] + H+ [cytosol]

Cellulose Metabolism
1. Cellobiose phosphorylase (CEPA), EC 2.4.1.20
   Cellobiose + Phosphate <-> D-Glucose 1-phosphate + D-Glucose  (cytosol)
   Genes: PLHLHKII_00698

Other Amino Acid Metabolism
1. Choline dehydrogenase (CHOLD), EC 1.1.1.1
   Choline + NAD+ -> Betaine aldehyde + H+ + NADH  (cytosol)
   Genes: PLHLHKII_00008 or PLHLHKII_01937

Other function
1. Choline dehydrogenase  FAD dependent (CHOLD2), EC 1.1.99.1
   Choline + FAD -> Betaine aldehyde + FADH2  (cytosol)
   Genes: PLHLHKII_02486

Redox Metabolism
1. CMCBTFL
   Carboxymycobactin T (R=8 carbon, final carbon is carboxyl group) [cytosol] + Iron (Fe3+) [extracellular space] -> Iron(III) chelated carboxymycobactin T (R=8 carbon, final carbon is carboxyl group) [cytosol]
   Genes: PLHLHKII_01398
2. CMCBTFU
   Iron(III) chelated carboxymycobactin T (R=8 carbon, final carbon is carboxyl group) -> Carboxymycobactin T (R=8 carbon, final carbon is carboxyl group) + Iron (Fe3+) + H+  (cytosol)
   Genes: PLHLHKII_01398

Nucleotide Metabolism
1. CTP synthase  NH3 (CTPS1), EC 6.3.4.2
   ATP + Ammonium + UTP -> ADP + CTP + 2 H+ + Phosphate  (cytosol)
   Genes: PLHLHKII_00638
2. Deoxyribokinase (DRBK_1)
   ATP + Deoxyribose -> 2-Deoxy-D-ribose 5-phosphate + ADP + H+  (cytosol)
   Genes: PLHLHKII_02067

Sulfite metabolism
1. Cyanide sulfurtransferase (CYANST), EC 2.8.1.1
   Hydrogen cyanide + Thiosulfate -> H+ + Sulfite + Thiocyanate  (cytosol)
   Genes: PLHLHKII_01917 or PLHLHKII_02086 or PLHLHKII_03680 or PLHLHKII_04401

Alternate Carbon and Nitrogen source, D Amino acids Metabolism
1. D Amino acid dehydrogenase  D met (DAAD4)
   FAD + H2O + D-Methionine -> 2-keto-4-methylthiobutyrate + FADH2 + Ammonium  (cytosol)

Alternate Carbon and Nitrogen source, Ectoine Metabolism
1. DABA aminotransferase (DABAAT2)
   L-2,4-Diaminobutanoate + 2-Oxoglutarate + H+ <-> L-Aspartate 4-semialdehyde + L-Glutamate  (cytosol)

Folate biosynthesis
1. DACL
   4-aminobenzoate-glutamate + H2O + H+ <-> 4-Aminobenzoate + D-Glutamate  (cytosol)
   Genes: PLHLHKII_04443

Pyrimidine Biosynthesis
1. Dihydoorotic acid dehydrogenase (DHORD_NAD), EC 1.3.1.14
   NADH + Orotate + H+ -> (S)-Dihydroorotate + NAD+  (cytosol)
   Genes: PLHLHKII_04285

Pyrimidine catabolism
1. Dihydrouracil dehydrogenase (NADP) (DURAD), EC 1.3.1.2
   5,6-dihydrouracil + NADP+ <-> H+ + NADPH + Uracil  (cytosol)
   Genes: PLHLHKII_04285

Fatty acid activation
1. Fatty-acid--CoA ligase (octanoate) (FACOAL80), EC 6.2.1.3
   ATP + CoA + Octanoate (n-C8:0) -> AMP + Octanoyl-CoA (n-C8:0CoA) + Diphosphate  (cytosol)

Energy Metabolism
1. Menaquinone:FAD oxidoreductase (FADMQOR)
   FADH2 + Menaquinone 8 -> FAD + Menaquinol 8  (cytosol)
   Genes: PLHLHKII_00451 or PLHLHKII_03305 or (PLHLHKII_03305 and PLHLHKII_03306)
2. Hydrogenase (menaquinone8: 2 protons) (HYD2)
   Hydrogen [cytosol] + 2 H+ [cytosol] + Menaquinone 8 [cytosol] -> 2 H+ [extracellular space] + Menaquinol 8 [cytosol]
   Genes: PLHLHKII_04073

Methane metabolism
1. Formate dehydrogenase (FDH), EC 1.2.1.2
   Formate + NAD+ -> CO2 + NADH  (cytosol)
   Genes: PLHLHKII_00644 or PLHLHKII_02857 or PLHLHKII_04203 or PLHLHKII_04209

Glycolysis
1. Gluconate 2 dehydrogenase  periplasm (GAD2ktpp)
   D-Gluconate [periplasm] + Ubiquinone-8 [cytosol] <-> 2-Dehydro-D-gluconate [periplasm] + Ubiquinol-8 [cytosol]
   Genes: PLHLHKII_00396

Putative Transporters
1. D-glucarate transport via proton symport, reversible (GLCRt2r)
   D-Glucarate [extracellular space] + H+ [extracellular space] -> D-Glucarate [cytosol] + H+ [cytosol]
   Genes: PLHLHKII_00196

Glyoxylate and dicarboxylate metabolism
1. Glycolate oxidase (GLYCTO1), EC 1.1.3.15
   Glycolate + O2 -> Glyoxylate + Hydrogen peroxide  (cytosol)
   Genes: PLHLHKII_00439

Glutathione metabolism
1. Glutathione peridoxase (GTHPi), EC 1.11.1.9
   2 Reduced glutathione + Hydrogen peroxide -> Oxidized glutathione + 2 H2O  (cytosol)
   Genes: PLHLHKII_00386 or PLHLHKII_00468

Amino acids and related molecules
1. Imidazolonepropionase (IZPN_1), EC 3.5.2.7
   4-Imidazolone-5-propanoate + H2O -> N-Formimidoyl-L-glutamate  (cytosol)
   Genes: PLHLHKII_03047
2. Tryptophanase  L cysteine (TRPAS1), EC 4.4.1.1, 4.4.1.28, 4.4.1.8
   L-Cysteine + H2O -> Hydrogen sulfide + Ammonium + Pyruvate  (cytosol)
   Genes: PLHLHKII_01082

Fatty acid elongation
1. B-ketoacyl synthetase (palmitate, n-C16:0) (KAS8), EC 2.3.1.41, 2.3.1.85
   Acetyl-CoA + 20 H+ + 7 Malonyl CoA + 14 NADPH -> 7 CO2 + 8 CoA + 6 H2O + Hexadecanoate (n-C16:0) + 14 NADP+  (cytosol)
   Genes: PLHLHKII_03759

Lipid Metabolism
1. NAD diphosphatase, peroxisomal (NADDPp_1)
   H2O + NAD+ <-> AMP + NMN + 2 H+  (cytosol)
   Genes: PLHLHKII_01882

Channel-type facilitator
1. Nitrite transport, extracellular (NARK)
   Nitrite [cytosol] <-> Nitrite [extracellular space]
   Genes: PLHLHKII_02279 or PLHLHKII_04613

Other
1. Ammomnium proton dissociation (NH3c)
   H+ + Ammonia <-> Ammonium  (cytosol)
   Genes: none (spontaneous)

NO3 transport
1. Nitrate transport, extracellular (NO3t)
   Nitrate [extracellular space] <-> Nitrate [cytosol]
   Genes: PLHLHKII_02279

Biomass and maintenance functions
1. Nucleoside-triphosphatase (ATP) (NTP1), EC 3.6.1.15, 3.6.1.3, 3.6.1.5, 3.6.1.8, 3.6.3.1, 3.6.3.10, 3.6.3.11, 3.6.3.12, 3.6.3.14, 3.6.3.15, 3.6.3.16, 3.6.3.17, 3.6.3.18, 3.6.3.19, 3.6.3.2, 3.6.3.20, 3.6.3.21, 3.6.3.22, 3.6.3.23, 3.6.3.24, 3.6.3.25, 3.6.3.26, 3.6.3.27, 3.6.3.28, 3.6.3.29, 3.6.3.3, 3.6.3.30, 3.6.3.31, 3.6.3.32, 3.6.3.33, 3.6.3.34, 3.6.3.35, 3.6.3.36, 3.6.3.37, 3.6.3.38, 3.6.3.39, 3.6.3.4, 3.6.3.40, 3.6.3.41, 3.6.3.42, 3.6.3.43, 3.6.3.44, 3.6.3.46, 3.6.3.47, 3.6.3.48, 3.6.3.49, 3.6.3.5, 3.6.3.50, 3.6.3.51, 3.6.3.52, 3.6.3.53, 3.6.3.54, 3.6.3.6, 3.6.3.7, 3.6.3.8, 3.6.3.9, 3.6.4.1, 3.6.4.10, 3.6.4.11, 3.6.4.12, 3.6.4.13, 3.6.4.2, 3.6.4.3, 3.6.4.4, 3.6.4.5, 3.6.4.6, 3.6.4.7, 3.6.4.8, 3.6.4.9
   ATP + H2O -> ADP + H+ + Phosphate  (cytosol)
   Genes: PLHLHKII_03337 or PLHLHKII_04710
2. ATP maintenance requirement (ATPM), EC 3.6.1.15, 3.6.1.3, 3.6.1.5
   ATP + H2O -> ADP + H+ + Phosphate  (cytosol)

Valine, leucine and isoleucine degradation
1. 2-oxoisovalerate dehydrogenase (acylating; 4-methyl-2-oxopentaoate) (OIVD1r), EC 1.2.1.25
   4-Methyl-2-oxopentanoate + CoA + NAD+ <-> CO2 + Isovaleryl-CoA + NADH  (cytosol)

Aromatic Acid Breakdown
1. Phenylacetic acid transport via outer membrane porin (PACt1)
   Phenylacetic acid [extracellular space] <-> Phenylacetic acid [periplasm]
   Genes: PLHLHKII_00115 or PLHLHKII_00903 or PLHLHKII_01656 or PLHLHKII_02303

Translation
1. Pseudouridylate synthase (PSUDS)
   Alpha-D-Ribose 5-phosphate + Uracil -> H2O + Pseudouridine 5 phosphate  (cytosol)
   Genes: PLHLHKII_04488

Galactose metabolism
1. Raffinose galactohydrolase (RAFGH), EC 3.2.1.22
   H2O + Raffinose -> D-Galactose + Sucrose  (cytosol)
   Genes: PLHLHKII_03219

Raffinose Metabolism
1. Raffinose hydrolyzing enzyme (RAFH), EC 3.2.1.26
   H2O + Raffinose -> D-Fructose + Melibiose  (cytosol)
   Genes: PLHLHKII_01615 or PLHLHKII_01617

Carbohydrate Metabolism
1. Ribokinase reversible (RBK2)
   ATP + D-Ribose -> ADP + Alpha-D-Ribose 5-phosphate + H+  (cytosol)
   Genes: PLHLHKII_02067

Pentose and glucuronate interconversions
1. D-ribulokinase (D-ribulose) (RBK_Dr), EC 2.7.1.16, 2.7.1.47
   ATP + D-Ribulose -> ADP + H+ + D-Ribulose 5-phosphate  (cytosol)
   Genes: PLHLHKII_03657

superoxide radicals degradation
1. Superoxide dismutase (SPODMpp), EC 1.15.1.1
   2 H+ + 2 Superoxide anion -> Hydrogen peroxide + O2  (periplasm)
   Genes: PLHLHKII_00340

Tryptophan metabolism
1. Tryptophan transaminase (TRPTA), EC 2.6.1.27
   2-Oxoglutarate + L-Tryptophan <-> L-Glutamate + Indolepyruvate  (cytosol)
   Genes: PLHLHKII_04290

Aminosugar metabolism
1. UDP-N-acetyl-D-glucosamine 2-epimerase (Hydrolysis) (UAG2EMA), EC 3.2.1.183, 5.1.3.14, 5.1.3.7
   H2O + UDP-N-acetyl-D-glucosamine <-> N-Acetyl-D-mannosamine + H+ + UDP  (cytosol)
   Genes: PLHLHKII_03650
2. UDP-N-acetylglucosamine 4-epimerase (UAG4Ei), EC 5.1.3.2, 5.1.3.7
   UDP-N-acetyl-D-glucosamine <-> UDP-N-acetyl-D-galactosamine  (cytosol)
   Genes: PLHLHKII_04433

UREA CYCLE
1. Urease (UREA), EC 3.5.1.5
   H2O + 2 H+ + Urea -> CO2 + 2 Ammonium  (cytosol)
   Genes: (PLHLHKII_02922 and PLHLHKII_02923 and PLHLHKII_02924) or (PLHLHKII_02921 and PLHLHKII_02924 and PLHLHKII_02926 and PLHLHKII_02927 and PLHLHKII_02928)